sphingosine and sphingosine-1-phosphate metabolism in an organism or community that the file does not name
Subsystem of miBC2022_Anaerocaecibacter_muris_CLA_AA_M11-draft (thh32/MiMiC2), a genome-scale metabolic model of an organism or community that the file does not name. It holds 26 reactions and 3 genes.

- H2O + NADP + 2,5-Dioxopentanoate <-> 2 H+ + 2-Oxoglutarate + NADPH in the cytosol. 2,5-dioxopentanoate:NADP+ 5-oxidoreductase (EC 1.2.1.3, 1.1.1.70), encoded by NODE_2_length_399085_cov_448.486211_332784_331486.
- H2O + NAD + Acetaldehyde -> 2 H+ + NADH + Acetate in the cytosol. Acetaldehyde:NAD+ oxidoreductase (EC 1.2.1.3, 1.1.1.70), encoded by NODE_2_length_399085_cov_448.486211_332784_331486.
- 2 H+ + NADH + beta-Alanine <-> H2O + NAD + 3-Aminopropanal in the cytosol. 3-aminopropanal:NAD+ oxidoreductase (EC 1.2.1.3, 1.1.1.70), encoded by NODE_2_length_399085_cov_448.486211_332784_331486.
- H2O + NAD + D-Glyceraldehyde -> 2 H+ + NADH + Glycerate in the cytosol. D-Glyceraldehyde:NAD+ oxidoreductase (EC 1.2.1.3, 1.1.1.70), encoded by NODE_2_length_399085_cov_448.486211_332784_331486.
- H2O + NADP + 4-Aminobutanal -> 2 H+ + NADPH + GABA in the cytosol. 4-Aminobutyraldehyde:NAD+ oxidoreductase (EC 1.2.1.3, 1.1.1.70), encoded by NODE_2_length_399085_cov_448.486211_332784_331486.
- H+ + NADPH + 2-trans-Hexadecenal -> NADP + Hexadecanal in the cytosol. hexadecanal:NADP+ delta2-oxidoreductase (EC 1.3.1.27), encoded by NODE_5_length_175385_cov_428.275281_168323_166932 or NODE_5_length_175385_cov_428.275281_144432_143293.
- H2O + NAD + 4-Aminobutanal -> 2 H+ + NADH + GABA in the cytosol. 4-aminobutanal:NAD+ 1-oxidoreductase (EC 1.2.1.3, 1.1.1.70), encoded by NODE_2_length_399085_cov_448.486211_332784_331486.
- H2O + NAD + Indoleacetaldehyde <-> 2 H+ + NADH + Indoleacetate in the cytosol. Indole-3-acetaldehyde:NAD+ oxidoreductase (EC 1.2.1.3, 1.1.1.70), encoded by NODE_2_length_399085_cov_448.486211_332784_331486.
- H2O + NAD + 2-Propyn-1-al <-> 2 H+ + NADH + Propynoate in the cytosol. 2-Propyn-1-al:NAD+ oxidoreductase (EC 1.2.1.3, 1.1.1.70), encoded by NODE_2_length_399085_cov_448.486211_332784_331486.
- 2 H2O + NAD + Glucurone -> 3 H+ + NADH + D-Glucarate in the cytosol. D-Glucuronolactone:NAD+ oxidoreductase (EC 1.2.1.3, 1.1.1.70), encoded by NODE_2_length_399085_cov_448.486211_332784_331486.
- H2O + NAD + 4-Trimethylammoniobutanal <-> 2 H+ + NADH + gamma-butyrobetaine in the cytosol. 4-Trimethylammoniobutanal:NAD+ 1-oxidoreductase (EC 1.2.1.3, 1.1.1.70), encoded by NODE_2_length_399085_cov_448.486211_332784_331486.
- H2O + NAD + Protocatechuatealdehyde <-> 2 H+ + NADH + Homoprotocatechuate in the cytosol. 3,4-Dihydroxyphenylacetaldehyde:NAD+ oxidoreductase (EC 1.2.1.3, 1.1.1.70), encoded by NODE_2_length_399085_cov_448.486211_332784_331486.
- H2O + NAD + 3-Oxo-2-methylpropanoate <-> 2 H+ + NADH + Methylmalonate in the cytosol. (S)-Methylmalonate semialdehyde:NAD+ oxidoreductase (EC 1.2.1.3, 1.1.1.70), encoded by NODE_2_length_399085_cov_448.486211_332784_331486.
- H2O + NAD + Imidazole acetaldehyde <-> 2 H+ + NADH + 4-Imidazoleacetate in the cytosol. Imidazole acetaldehyde:NAD+ oxidoreductase (EC 1.2.1.3, 1.1.1.70), encoded by NODE_2_length_399085_cov_448.486211_332784_331486.
- H2O + NAD + 3alpha,7alpha-Dihydroxy-5beta-cholestan-26-al <-> 2 H+ + NADH + 3alpha,7alpha-Dihydroxy-5beta-cholestanate in the cytosol. 3alpha,7alpha-Dihydroxy-5beta-cholestan-26-al:NAD+ oxidoreductase (EC 1.2.1.3, 1.1.1.70), encoded by NODE_2_length_399085_cov_448.486211_332784_331486.
- H2O + NAD + 3,4-Dihydroxymandelaldehyde <-> 2 H+ + NADH + Dihydroxymandelic acid in the cytosol. 3,4-Dihydroxymandelaldehyde:NAD+ oxidoreductase (EC 1.2.1.3, 1.1.1.70), encoded by NODE_2_length_399085_cov_448.486211_332784_331486.
- H2O + NAD + 3-Methoxy-4-hydroxyphenylglycolaldehyde <-> 2 H+ + NADH + Vanillylmandelic acid in the cytosol. 3-Methoxy-4-hydroxyphenylglycolaldehyde:NAD+ oxidoreductase (EC 1.2.1.3, 1.1.1.70), encoded by NODE_2_length_399085_cov_448.486211_332784_331486.
- H2O + NAD + 5-Hydroxyindoleacetaldehyde <-> 2 H+ + NADH + 5-Hydroxyindoleacetate in the cytosol. 5-Hydroxyindoleacetaldehyde:NAD+ oxidoreductase (EC 1.2.1.3, 1.1.1.70), encoded by NODE_2_length_399085_cov_448.486211_332784_331486.
- H2O + NAD + N4-Acetylaminobutanal <-> 2 H+ + NADH + 4-Acetamidobutanoate in the cytosol. N4-Acetylaminobutanal:NAD+ oxidoreductase (EC 1.2.1.3, 1.1.1.70), encoded by NODE_2_length_399085_cov_448.486211_332784_331486.
- H2O + NAD + 2-Chloroethanal <-> 2 H+ + NADH + Chloroacetic acid in the cytosol. Chloroacetaldehyde:NAD+ oxidoreductase (EC 1.2.1.3, 1.1.1.70), encoded by NODE_2_length_399085_cov_448.486211_332784_331486.
- H2O + NAD + Perillaldehyde <-> 2 H+ + NADH + Perillic acid in the cytosol. Aldehyde:NAD+ oxidoreductase (EC 1.2.1.3, 1.1.1.70), encoded by NODE_2_length_399085_cov_448.486211_332784_331486.
- H2O + NAD + octanal <-> 2 H+ + NADH + octanoate in the cytosol. 1-octanal dehydrogenase (NAD+) (EC 1.2.1.3, 1.1.1.70), encoded by NODE_2_length_399085_cov_448.486211_332784_331486.
- H2O + NAD + 1-Octanal <-> 2 H+ + NADH + octanoate in the cytosol. fatty aldehyde dehydrogenase (EC 1.2.1.3, 1.1.1.70), encoded by NODE_2_length_399085_cov_448.486211_332784_331486.
- H2O + NADP + Acetaldehyde -> 2 H+ + NADPH + Acetate in the cytosol. aldehyde dehydrogenase, putative / antiquitin, putative (EC 1.2.1.3, 1.1.1.70), encoded by NODE_2_length_399085_cov_448.486211_332784_331486.
- H2O + NAD + 3-Butyn-1-al <-> 2 H+ + NADH + 3-Butynoate in the cytosol. 3-Butyn-1-al:NAD+ oxidoreductase (EC 1.2.1.3, 1.1.1.70), encoded by NODE_2_length_399085_cov_448.486211_332784_331486.
- H2O + NAD + 2-Oxopropanal -> Pyruvate + 2 H+ + NADH in the cytosol. ALDEHYDE DEHYDROGENASE (EC 1.2.1.3, 1.1.1.70), encoded by NODE_2_length_399085_cov_448.486211_332784_331486.